Methionine and cysteine metabolism in Enterococcus faecium UAA951
Subsystem of AGORA2 Enterococcus faecium UAA951, a genome-scale metabolic model of Enterococcus faecium UAA951, version 2.01. It holds 12 reactions and 17 genes.

reaction | equation | compartment | EC | gene rule | PMID
AHCYSNS_r: S-adenosylhomocysteine nucleosidase reversible | S-Adenosyl-L-homocysteine + H2O ⇌ Adenine + S-Ribosyl-L-homocysteine | cytosol | 3.2.2.9 | U9I_RS14205 and U9I_RS14205 | -
RHCCE: S-ribosylhomocysteine cleavage enzyme | S-Ribosyl-L-homocysteine → 4,5-dihydroxy-2,3-pentanedione + L-homocysteine | cytosol | 4.4.1.21 | U9I_RS14550 | -
CYSTS: Cystathionine Beta-Synthase | L-homocysteine + L-serine → L-cystathionine + H2O | cytosol | 4.2.1.22 | 1158543.3.1281_5.peg or 1158543.3.2716_8.peg | -
CYSTGL: Cystathionine G-Lyase | L-cystathionine + H2O → 2-Oxobutanoate + L-cysteine + Ammonium | cytosol | 4.4.1.1 | U9I_RS14545 | -
CYSDS: Cysteine Desulfhydrase | L-cysteine + H2O → Hydrogen sulfide + Ammonium + Pyruvate | cytosol | 4.4.1.1 | U9I_RS14545 or U9I_RS15960 | -
CYSS: cysteine synthase | O-Acetyl-L-serine + Hydrogen sulfide → Acetate + L-cysteine + H+ | cytosol | 2.5.1.47 | 1158543.3.1281_5.peg or 1158543.3.2716_8.peg | -
CYSS3r: cysteine synthase (Thiosulfate) | O-Acetyl-L-serine + Reduced thioredoxin + thiosulfate(2-) ⇌ Acetate + L-cysteine + H+ + Sulfite + Oxidized thioredoxin | cytosol | 2.5.1.47 | U9I_RS07730 | -
METSOXR1r: L-methionine-S-oxide reductase, reversible | L-Methionine Sulfoxide + Reduced thioredoxin ⇌ H2O + L-methionine + Oxidized thioredoxin | cytosol | 1.8.4.13, 1.8.4.14 | U9I_RS05330 or U9I_RS06800 | -
METAT: Methionine Adenosyltransferase | ATP + H2O + L-methionine → S-Adenosyl-L-methionine + phosphate + Diphosphate | cytosol | 2.5.1.6 | U9I_RS16350 | -
MTHPTGHM: 5 methyltetrahydropteroyltriglutamate homocysteine S methyltransferase | 5 Methyltetrahydropteroyltri L glutamate + L-homocysteine → L-methionine + Tetrahydropteroyltri L glutamate | cytosol | 2.1.1.14 | 1158543.3.1562_20.peg or 1158543.3.2467_20.peg | -
SERATi: Serine acetyltransferase (EC 2.3.1.30) | Acetyl-CoA + L-serine → O-Acetyl-L-serine + CoA | cytosol | 2.3.1.30 | 1158543.3.2708_3.peg or 1158543.3.874_2.peg or 1158543.3.895_1.peg | -
r0060: L-Serine Ammonia-Lyase Ec:4.3.1.17 | L-serine → Ammonium + Pyruvate | cytosol | 4.3.1.17 | U9I_RS15105 and U9I_RS15100 | -